Phospholipid Biosynthesis CL(14:0/12:0/14:0/12:0) (SMP0578209)

Organism: Escherichia coli SE15
Category: Metabolite Pathway / Metabolic

Description
Phospholipids are membrane components in E. coli. The major phospholipids of E. coli are phosphatidylethanolamine, phosphatidylglycerol, and cardiolipin. All phospholipids contain sn-glycerol-3-phosphate esterified with fatty acids at the sn-1 and sn-2 positions. The reaction starts from a glycerone phosphate (dihydroxyacetone phosphate) produced in glycolysis. The glycerone phosphate is transformed into an sn-glycerol 3-phosphate (glycerol 3 phosphate) by NADPH-driven glycerol-3-phosphate dehydrogenase. sn-Glycerol 3-phosphate is transformed to a 1-acyl-sn-glycerol 3-phosphate (lysophosphatidic acid). This can be achieved by an sn-glycerol-3-phosphate acyltransferase that interacts either with a long-chain acyl-CoA or with an acyl-[acp]. The 1-acyl-sn-glycerol 3-phosphate is transformed into a 1,2-diacyl-sn-glycerol 3-phosphate (phosphatidic acid) through a 1-acylglycerol-3-phosphate O-acyltransferase. This compound is then converted into a CPD-diacylglycerol through a CTP phosphatidate cytididyltransferase. CPD-diacylglycerol can be transformed either into an L-1-phosphatidylserine or an L-1-phosphatidylglycerol-phosphate through a phosphatidylserine synthase or a phosphatidylglycerophosphate synthase, respectively. The L-1-phosphatidylserine transforms into L-1-phosphatidylethanolamine through a phosphatidylserine decarboxylase. On the other hand, L-1-phosphatidylglycerol-phosphate gets transformed into an L-1-phosphatidyl-glycerol through a phosphatidylglycerophosphatase. These 2 products combine to produce a cardiolipin and an ethanolamine. The L-1 phosphatidyl-glycerol can also interact with cardiolipin synthase resulting in a glycerol and a cardiolipin.

References
PMID 8041620, PMID 9278503, PMID 16738553, PMID 10074094, PMID 6251087, PMID 6997313, PMID 1557036, PMID 2995358, PMID 2002065, PMID 9205837, PMID 3042771, PMID 7610040, PMID 3003065, PMID 8195097, PMID 9097040, PMID 2846511, PMID 8940025